Glycine, serine and threonine metabolism in Lacticaseibacillus casei str. Zhang
Subsystem of Lactobacillus casei str. Zhang (Tjmoutinho/Lactobacillus), a genome-scale metabolic model of Lacticaseibacillus casei str. Zhang. It holds 20 reactions and 22 genes.
The model file names no subsystems; reactions are grouped by the subsystem or pathway that their identifiers have in BiGG, VMH, KEGG or MetaCyc, so a group may be only a fragment of its pathway.

1. ATP:L-aspartate 4-phosphotransferase (rxn00337_c), EC 2.7.2.4
   ATP + L-Aspartate <-> ADP + 4-Phospho-L-aspartate  (cytosol)
   Genes: 498216_._13_._peg_._107 or 498216_._13_._peg_._2049

2. L-Aspartate-4-semialdehyde:NADP+ oxidoreductase (phosphorylating) (rxn01643_c), EC 1.2.1.11
   NADPH + H+ + 4-Phospho-L-aspartate -> NADP + Phosphate + L-Aspartate4-semialdehyde  (cytosol)
   Genes: 498216_._13_._peg_._109 or 498216_._13_._peg_._109

3. L-Homoserine:NAD+ oxidoreductase (rxn01301_c), EC 1.1.1.3
   NAD + L-Homoserine <-> NADH + H+ + L-Aspartate4-semialdehyde  (cytosol)
   Genes: 498216_._13_._peg_._2048 or 498216_._13_._peg_._2048

4. L-Homoserine:NADP+ oxidoreductase (rxn01302_c), EC 1.1.1.3
   NADP + L-Homoserine <-> NADPH + H+ + L-Aspartate4-semialdehyde  (cytosol)
   Genes: 498216_._13_._peg_._2048 or 498216_._13_._peg_._2048

5. ATP:(R)-glycerate 3-phosphotransferase (rxn01102_c), EC 2.7.1.31
   ATP + Glycerate <-> ADP + H+ + 3-Phosphoglycerate  (cytosol)
   Genes: 498216_._13_._peg_._387 or 498216_._13_._peg_._526

6. 3-Phospho-D-glycerate:NAD+ 2-oxidoreductase (rxn01101_c), EC 1.1.1.95
   NAD + 3-Phosphoglycerate <-> NADH + H+ + 3-Phosphonooxypyruvate  (cytosol)
   Genes: 498216_._13_._peg_._1417

7. D-Glycerate:NADP+ 2-oxidoreductase (rxn01013_c), EC 1.1.1.79, 1.1.1.81
   NADP + Glycerate <-> NADPH + H+ + Hydroxypyruvate  (cytosol)
   Genes: 498216_._13_._peg_._217 or 498216_._13_._peg_._217

8. D-Glycerate:NAD+ 2-oxidoreductase (rxn01011_c), EC 1.1.1.26, 1.1.1.29, 1.1.1.81
   NAD + Glycerate <-> NADH + H+ + Hydroxypyruvate  (cytosol)
   Genes: 498216_._13_._peg_._217 or 498216_._13_._peg_._217 or 498216_._13_._peg_._217

9. ATP:L-homoserine O-phosphotransferase (rxn01300_c), EC 2.7.1.39
   ATP + L-Homoserine <-> ADP + H+ + O-Phospho-L-homoserine  (cytosol)
   Genes: 498216_._13_._peg_._2046

10. O-phospho-L-homoserine phosphate-lyase (adding water;L-threonine-forming) (rxn01069_c), EC 4.2.3.1, 4.2.99.2
   H2O + O-Phospho-L-homoserine -> Phosphate + L-Threonine  (cytosol)
   Genes: 498216_._13_._peg_._2047

11. L-threonine ammonia-lyase (2-oxobutanoate-forming) (rxn00737_c), EC 4.3.1.19
   L-Threonine -> NH3 + 2-Oxobutyrate  (cytosol)
   Genes: 498216_._13_._peg_._2078

12. L-Arginine:glycine amidinotransferase (rxn00404_c), EC 2.1.4.1
   Glycine + L-Arginine <-> Ornithine + Glycocyamine  (cytosol)
   Genes: 498216_._13_._peg_._2637

13. rxn12191 (rxn12191_c), EC 1.1.1.-, 1.1.1.1
   NADP + Choline <-> NADPH + H+ + Betaine aldehyde  (cytosol)
   Genes: 498216_._13_._peg_._2123 or 498216_._13_._peg_._706

14. choline dehydrogenase (rxn10770_c), EC 1.1.1.1
   NAD + Choline <-> NADH + H+ + Betaine aldehyde  (cytosol)
   Genes: 498216_._13_._peg_._2123 or 498216_._13_._peg_._706

15. L-cystathionine cysteine-lyase (deaminating; 2-oxobutanoate-forming) (rxn00742_c), EC 4.4.1.1
   H2O + Cystathionine -> NH3 + L-Cysteine + 2-Oxobutyrate  (cytosol)
   Genes: 498216_._13_._peg_._505

16. L-serine ammonia-lyase (rxn00165_c), EC 4.2.1.13, 4.3.1.17, 4.3.1.19
   L-Serine -> NH3 + Pyruvate  (cytosol)
   Genes: 498216_._13_._peg_._1135 and 498216_._13_._peg_._1136

17. dihydrolipoylprotein:NAD+ oxidoreductase (rxn06493_c), EC 1.8.1.4
   NAD + Dihydrolipolprotein <-> NADH + H+ + Lipoylprotein  (cytosol)
   Genes: 498216_._13_._peg_._1110 or 498216_._13_._peg_._1110

18. 5,10-Methylenetetrahydrofolate:glycine hydroxymethyltransferase (rxn00692_c), EC 2.1.2.1
   H2O + Glycine + 5-10-Methylenetetrahydrofolate <-> L-Serine + Tetrahydrofolate  (cytosol)
   Genes: 498216_._13_._peg_._1093

19. L-serine hydro-lyase [adding 1-C-(indol-3-yl)glycerol 3-phosphate; L-tryptophan and glyceraldehyde-3-phosphate-forming] (rxn01964_c), EC 4.2.1.20
   L-Serine + Indoleglycerol phosphate -> H2O + L-Tryptophan + Glyceraldehyde3-phosphate  (cytosol)
   Genes: 498216_._13_._peg_._83 and 498216_._13_._peg_._84

20. S-aminomethyldihydrolipoylprotein:(6S)-tetrahydrofolate aminomethyltransferase (ammonia-forming) (rxn06600_c), EC 2.1.2.10
   Tetrahydrofolate + S-Aminomethyldihydrolipoylprotein -> NH3 + 5-10-Methylenetetrahydrofolate + Dihydrolipolprotein  (cytosol)
   Genes: 498216_._13_._peg_._1110 or 498216_._13_._peg_._1689